One subsystem of Mtu_iNJ661 (opencobra/cobratoolbox), a genome-scale metabolic model of Mycobacterium tuberculosis H37Rv: 58 reactions and 43 genes.

- H2O + O Phospho 4 hydroxy L threonine => 4 Hydroxy L threonine + Phosphate in the cytosol. 4 Hydroxy L threonine synthase (EC 4.2.3, 4.2.3.1), encoded by thrC.
- Adenosyl cobinamide phosphate + GTP + H => Adenosine GDP cobinamide + Diphosphate in the cytosol. Adenosyl cobinamide phosphate guanyltransferase (EC 2.7.7.62), encoded by cobU.
- adenosyl cobyric acid + 1 Aminopropan 2 ol + ATP => Adenosyl_cobinamide + ADP + H + Phosphate in the cytosol. adenosylcobinamide phosphate synthase (EC 6.3.1.10), encoded by cobD.
- 5 amino 1 5 phospho D ribosyl imidazole + 2 H => 4 Amino 5 hydroxymethyl 2 methylpyrimidine + Glycolaldehyde + Phosphate in the cytosol. 4 amino 5 hydroxymethyl 2 methylpyrimidine synthetase, encoded by thiC.
- 4 Amino 5 hydroxymethyl 2 methylpyrimidine + ATP => 4 Amino 2 methyl 5 phosphomethylpyrimidine + ADP + H in the cytosol. hydroxymethylpyrimidine kinase ATP (EC 2.7.1.49), encoded by thiD.
- 4 Amino 5 hydroxymethyl 2 methylpyrimidine + CTP => 4 Amino 2 methyl 5 phosphomethylpyrimidine + CDP + H in the cytosol. hydroxymethylpyrimidine kinase CTP, encoded by thiD.
- 4 Amino 5 hydroxymethyl 2 methylpyrimidine + UTP => 4 Amino 2 methyl 5 phosphomethylpyrimidine + H + UDP in the cytosol. hydroxymethylpyrimidine kinase UTP, encoded by thiD.
- 4 Amino 5 hydroxymethyl 2 methylpyrimidine + GTP => 4 Amino 2 methyl 5 phosphomethylpyrimidine + GDP + H in the cytosol. hydroxymethylpyrimidine kinase GTP, encoded by thiD.
- L_Alanine + ATP + tRNA Ala => L Alanyl tRNA Ala + AMP + Diphosphate in the cytosol. Alanyl tRNA synthetase (EC 6.1.1.7), encoded by gltS.
- 2 Cob II yrinate a c diamide + Nicotinamide adenine dinucleotide reduced => 2 Cob I yrinate a c diamide + H + NAD+ in the cytosol. cob II yrinic acid a c diamide reductase, encoded by Rv0306.
- ATP + Cob I yrinate a c diamide + H => Adenosyl cobyrinate diamide + Inorganic_triphosphate in the cytosol. cob I yrinic acid a c diamide adenosyltransferase (EC 2.5.1.17), encoded by cobO.
- D Ribulose 5 phosphate => 3 4 dihydroxy 2 butanone 4 phosphate + Formate + H in the cytosol. 3 4 Dihydroxy 2 butanone 4 phosphate synthase (EC 4.1.99.12), no gene assigned.
- ATP + Formate + 5 6 7 8 Tetrahydrofolate <=> 10_Formyltetrahydrofolate + ADP + Phosphate in the cytosol. formate tetrahydrofolate ligase, no gene assigned.
- 10_Formyltetrahydrofolate + L Methionyl tRNA Met => N Formylmethionyl tRNA + H + 5 6 7 8 Tetrahydrofolate in the cytosol. Methionyl tRNA formyltransferase (EC 2.1.2.9), encoded by fmt.
- 1 hydroxy 2 methyl 2 E butenyl 4 diphosphate + H + Nicotinamide adenine dinucleotide reduced => Dimethylallyl_diphosphate + H2O + NAD+ in the cytosol. 1 hydroxy 2 methyl 2 E butenyl 4 diphosphate reductase dmpp (EC 1.17.1.2), no gene assigned.
- Dimethylallyl_diphosphate + Isopentenyl_diphosphate => Geranyl_diphosphate + Diphosphate in the cytosol. dimethylallyltranstransferase (EC 2.5.1.1), encoded by idsA1.
- D Erythrose 4 phosphate + H2O + NAD+ <=> 4 Phospho D erythronate + 2 H + Nicotinamide adenine dinucleotide reduced in the cytosol. Erythrose 4 phosphate dehydrogenase (EC 1.2.1.72), no gene assigned.
- 4 Phospho D erythronate + NAD+ <=> H + Nicotinamide adenine dinucleotide reduced + 2 Oxo 3 hydroxy 4 phosphobutanoate in the cytosol. Erythronate 4 phosphate 4per dehydrogenase (EC 1.1.1.290), no gene assigned.
- Folate + Nicotinamide adenine dinucleotide phosphate reduced => 7 8 Dihydrofolate + NADP+ in the cytosol. folate reductase (EC 1.5.1.3), encoded by dfrA.
- 5_Formyltetrahydrofolate + H <=> H2O + 5 10 Methenyltetrahydrofolate in the cytosol. aminomethyltransferase, encoded by gcvT.
- 5 10 Methylenetetrahydrofolate + NAD+ <=> 5 10 Methenyltetrahydrofolate + Nicotinamide adenine dinucleotide reduced in the cytosol. methylenetetrahydrofolate dehydrogenase NAD (EC 1.5.1.15), encoded by folD.
- 5_Formyltetrahydrofolate + ATP => ADP + 5 10 Methenyltetrahydrofolate + Phosphate in the cytosol. 5 formethyltetrahydrofolate cyclo ligase (EC 6.3.3.2), no gene assigned.
- Glycerol 3 phosphate + NAD+ <=> Dihydroxyacetone_phosphate + H + Nicotinamide adenine dinucleotide reduced in the cytosol. glycerol 3 phosphate dehydrogenase NAD (EC 1.1.1.8, 1.1.1.94), encoded by gpdA1 or glpD1 or gpdA2 or glpD2.
- L Glutamyl tRNA Glu + H + Nicotinamide adenine dinucleotide phosphate reduced => L Glutamate 1 semialdehyde + NADP+ + tRNA Glu in the cytosol. glutamyl tRNA reductase (EC 1.2.1.70), encoded by hemA.
- =>. Glutamyl-tRNA synthetase (EC 6.1.1, 6.1.1.17, 6.1.1.24), encoded by gltS. Closed in the default model.
- GTP + 3 H2O => 2 5 Diamino 6 ribosylamino 4 3H pyrimidinone 5 phosphate + Formate + 2 H + Diphosphate in the cytosol. GTP cyclohydrolase II 25drapp (EC 3.5.4.25), no gene assigned.
- ATP + H2O + magnesium + Protoporphyrin <=> ADP + 3 H + Magnesium_protoporphyrin + Phosphate in the cytosol. Mg protoporphyrin IX magnesium lyase (EC 6.6.1.1), encoded by Rv0958.
- 2 H [cytosol] + Nitrate [cytosol] + Ubiquinol_8 [cytosol] => H2O [cytosol] + 2 H [extracellular space] + Nitrite [cytosol] + Ubiquinone_8 [cytosol]. Nitrate reductase Ubiquinol 8, encoded by narG and narH and narJ and narI.
- 5 H + 3 Nicotinamide adenine dinucleotide reduced + Nitrite => 2 H2O + 3 NAD+ + Ammonium in the cytosol. nitrite Reductase NADH (EC 1.7.1.15, 1.7.1.4), encoded by nirB and nirD and sirA.
- 4 H + 3 Nicotinamide adenine dinucleotide reduced + Nitrite => H2O + 3 NAD+ + Ammonium_hydroxide in the cytosol. nitrite reductase NADH, encoded by nirB and nirD and sirA.
- 4 H + 3 Nicotinamide adenine dinucleotide phosphate reduced + Nitrite => H2O + 3 NADP+ + Ammonium_hydroxide in the cytosol. nitrite reductase NADPH (EC 1.7.1.4), encoded by nirB and nirD and sirA.
- 2 H [cytosol] + Menaquinol_8 [cytosol] + Nitrate [cytosol] => H2O [cytosol] + 2 H [extracellular space] + Menaquinone_8 [cytosol] + Nitrite [cytosol]. Nitrate reductase Menaquinol 8, encoded by narG and narH and narJ and narI.
- Farnesyl_diphosphate + 5 Isopentenyl_diphosphate => all trans Octaprenyl diphosphate + 5 Diphosphate in the cytosol. Octaprenyl pyrophosphate synthase (EC 2.5.1.90), no gene assigned.
- S Adenosyl L methionine + dihydrosirohydrochlorin => S Adenosyl L homocysteine + H + Precorrin 3 A in the cytosol. precorrin 2 C20 methyltransferase (EC 2.1.1.130), encoded by cobIJ.
- H + 0.5 O2 + Precorrin 3 A => Precorrin_3B in the cytosol. Precorrin 3A Oxygen Precorrin 3B, encoded by cobG.
- S Adenosyl L methionine + Precorrin_3B => S Adenosyl L homocysteine + 3 H + Precorrin_4 in the cytosol. precorrin 3B C17 methyltransferase (EC 2.1.1.131), encoded by cobIJ.
- S Adenosyl L methionine + Precorrin_4 => S Adenosyl L homocysteine + H + Precorrin_5 in the cytosol. precorrin 4 C11 methyltransferase (EC 2.1.1.133), encoded by cobM.
- S Adenosyl L methionine + H2O + Precorrin_5 => Acetate + S Adenosyl L homocysteine + H + Precorrin_6A in the cytosol. Precorrin 5 Precorrin 6X (EC 2.1.1.152), no gene assigned.
- H + Nicotinamide adenine dinucleotide phosphate reduced + Precorrin_6A => NADP+ + Precorrin_6B in the cytosol. precorrin 6A reductase (EC 1.3.1.54), encoded by cobK.
- 2 S Adenosyl L methionine + Precorrin_6B => 2 S Adenosyl L homocysteine + CO2 + 2 H + Precorrin_8 in the cytosol. precorrin 6Y C5 15 methyltransferase decarboxylating (EC 2.1.1.132), encoded by cobL.
- H + Precorrin_8 => Hydrogenobyrinate in the cytosol. precorrin 8X methylmutase (EC 5.4.99.61), encoded by cobH.
- 2 ATP + 2 L_Glutamine + H2O + Hydrogenobyrinate => 2 ADP + 2 L_Glutamate + H + Hydrogenobyrinate a c diamide + Diphosphate in the cytosol. Hydrogenobyrinate Hydrogenobyrinate a c diamide, encoded by cobB.
- 5 Amino 6 5 phosphoribitylamino uracil + H2O => 4 1 D Ribitylamino 5 aminouracil + Phosphate in the cytosol. pyrimidine phosphatase (EC 3.1.3.-, 3.1.3.104), no gene assigned.
- H + N_Pantothenoylcysteine => CO2 + Pantetheine in the cytosol. pantothenoylcysteine decarboxylase (EC 4.1.1.30), encoded by coaA.
- D 4 Phosphopantothenate + CTP + L_Cysteine => N R 4 Phosphopantothenoyl L cysteine + CDP + H + Phosphate in the cytosol. phosphopantothenate cysteine ligase (EC 6.3.2.5), encoded by dfp.
- D 4 Phosphopantothenate + ATP + L_Cysteine => N R 4 Phosphopantothenoyl L cysteine + AMP + H + Diphosphate in the cytosol. phosphopantothenate cysteine ligase (EC 6.3.2, 6.3.2.5), encoded by dfp.
- O2 + Pyridoxine <=> Hydrogen_peroxide + Pyridoxal in the cytosol. pyridoxine oxidase (EC 1.1.3.12, 1.4.3.5), encoded by pdxH.
- 2 H2O + Ammonium + 0.5 O2 + Pyridoxal <=> 2 Hydrogen_peroxide + Pyridoxamine in the cytosol. pyridoxal oxidase (EC 1.4.3.5), encoded by pdxH.
- N1 5 Phospho alpha D ribosyl 5 6 dimethylbenzimidazole + H2O => Phosphate + N1 alpha D ribosyl 5 6 dimethylbenzimidazole in the cytosol. alpha ribazole 5 phosphate phosphatase (EC 3.1.3.73), encoded by Rv3113.
- Isochorismate + Succinic_semialdehyde => 2 Succinyl 6 hydroxy 2 4 cyclohexadiene 1 carboxylate + Pyruvate in the cytosol. 2 succinyl 6 hydroxy 2 4 cyclohexadiene 1 carboxylate synthase, encoded by menD.
- dihydrosirohydrochlorin + NAD+ => H + Nicotinamide adenine dinucleotide reduced + sirohydrochlorin in the cytosol. sirohydrochlorin dehydrogenase NAD (EC 1.3.1.76), encoded by cysG.
- NAD+ + Precorrin_2 => H + Nicotinamide adenine dinucleotide reduced + sirohydrochlorin_2 in the cytosol. sirohydrochlorin dehydrogenase NAD, encoded by cysG.
- Fe2 + sirohydrochlorin_2 => 2 H + Siroheme in the cytosol. sirohydrochlorin ferrochetalase, encoded by cysG.
- 2 H + 2 Superoxide_anion => Hydrogen_peroxide + O2 in the cytosol. superoxide dismutase (EC 1.15.1.1), encoded by katG or sodA or sodC.
- 2 H2O + Thiamine_diphosphate => H + 2 Phosphate + Thiamin in the cytosol. thiamin diphosphatase (EC 3.1.3.2), encoded by Rv3113.
- H2O + Thiamin => 4 Amino 5 hydroxymethyl 2 methylpyrimidine + 4 Methyl 5 2 hydroxyethyl thiazole + H in the cytosol. thiaminase (EC 3.5.99.2), no gene assigned.
- Farnesyl_diphosphate + 8 Isopentenyl_diphosphate => 8 Diphosphate + Undecaprenyl_diphosphate in the cytosol. Undecaprenyl diphosphate synthase (EC 2.5.1, 2.5.1.31, 2.5.1.), no gene assigned.
- H2O + Undecaprenyl_diphosphate => H + Phosphate + Undecaprenyl_phosphate in the cytosol. undecaprenyl diphosphatase, encoded by Rv2136c.

Genes: thrC, cobU, cobD, thiC, gltS, cobO, Rv0306, idsA1, fmt, dfrA, gcvT, gpdA1, glpD1, gpdA2, glpD2, hemA, thiD, Rv0958, folD, narG, narH, narJ, narI, nirB, nirD, sirA, cobM, cobIJ, cobK, cobL, cobH, coaA, dfp, pdxH, cobG, cobB, Rv3113, menD, cysG, katG, sodA, sodC, Rv2136c

Subsystem: Cofactor Metabolism